BF_RA (itsamit/BovineGut): Primary bile acid biosynthesis
Organism: an organism or community that the file does not name
14 reactions and 6 genes.
The model file names no subsystems; reactions are grouped by the subsystem or pathway that their identifiers have in BiGG, VMH, KEGG or MetaCyc, so a group may be only a fragment of its pathway.

reaction | equation | compartment | EC | gene rule | PMID
rxn02796_c0ra: chenodeoxycholoyltaurine amidohydrolase | Taurochenodeoxycholate + H2O <-> Taurine + Chenodiol | c0ra | 3.5.1.24, 3.5.1.74 | fig|6666666.1104744.peg.2012 | -
rxn02015_c0ra: Taurocholate amidohydrolase | Taurocholate + H2O <-> Taurine + Cholate | c0ra | 3.5.1.24 | fig|6666666.1104744.peg.2012 | -
rxn04068_c0ra: Glycocholate amidohydrolase | Glycocholate + H2O <-> Cholate + Glycine | c0ra | 3.5.1.24 | fig|6666666.1104744.peg.2012 | -
rxn02795_c0ra: Glycochenodeoxycholate amidohydrolase | Glycochenodeoxycholate + H2O <-> Glycine + Chenodiol | c0ra | 3.5.1.24 | fig|6666666.1104744.peg.2012 | -
rxn02639_c0ra: 3alpha 7alpha 12alpha trihydroxy 5beta cholanoyl CoA propanoyl CoA C acyltransferase | Choloyl-CoA + Propionyl-CoA <-> 3alpha,7alpha,12alpha-Trihydroxy-5beta-24-oxocholestanoyl-CoA + CoA | c0ra | 2.3.1.176 | fig|6666666.1104744.peg.78 | -
rxn03289_c0ra: 3alpha 7alpha 12alpha 24 tetrahydroxy 5beta cholestanoyl CoA NAD plus oxidoreductase | 3alpha,7alpha,12alpha,24-Tetrahydroxy-5beta-cholestanoyl-CoA + NAD <-> NADH + H+ + 3alpha,7alpha,12alpha-Trihydroxy-5beta-24-oxocholestanoyl-CoA | c0ra | 1.1.1.35 | fig|6666666.1104744.peg.2092 | -
rxn03287_c0ra: 3alpha 7alpha 24 trihydroxy 5beta cholestanoyl CoA NAD plus oxidoreductase | 3alpha,7alpha,24-Trihydroxy-5beta-cholestanoyl-CoA + NAD <-> 3alpha,7alpha-Dihydroxy-5beta-24-oxocholestanoyl-CoA + NADH + H+ | c0ra | 1.1.1.35 | fig|6666666.1104744.peg.2092 | -
rxn14138_c0ra: Propanoyl-CoA:acetyl-CoA C-acyltransferase | Chenodeoxycholoyl-CoA + Propionyl-CoA <-> CoA + 3alpha,7alpha-Dihydroxy-5beta-24-oxocholestanoyl-CoA | c0ra | 2.3.1.176 | fig|6666666.1104744.peg.78 | -
rxn02796_c0bf: chenodeoxycholoyltaurine amidohydrolase | Taurochenodeoxycholate + H2O <-> Taurine + Chenodiol | c0bf | 3.5.1.24, 3.5.1.74 | fig|6666666.1032887.peg.3133 or fig|6666666.1032887.peg.2280 | -
rxn02015_c0bf: Taurocholate amidohydrolase | Taurocholate + H2O <-> Taurine + Cholate | c0bf | 3.5.1.24 | fig|6666666.1032887.peg.3133 or fig|6666666.1032887.peg.2280 | -
rxn04068_c0bf: Glycocholate amidohydrolase | Glycocholate + H2O <-> Cholate + Glycine | c0bf | 3.5.1.24 | fig|6666666.1032887.peg.2280 or fig|6666666.1032887.peg.3133 | -
rxn02795_c0bf: Glycochenodeoxycholate amidohydrolase | Glycochenodeoxycholate + H2O <-> Glycine + Chenodiol | c0bf | 3.5.1.24 | fig|6666666.1032887.peg.2280 or fig|6666666.1032887.peg.3133 | -
rxn02639_c0bf: 3alpha 7alpha 12alpha trihydroxy 5beta cholanoyl CoA propanoyl CoA C acyltransferase | Choloyl-CoA + Propionyl-CoA <-> 3alpha,7alpha,12alpha-Trihydroxy-5beta-24-oxocholestanoyl-CoA + CoA | c0bf | 2.3.1.176 | fig|6666666.1032887.peg.2397 | -
rxn14138_c0bf: Propanoyl-CoA:acetyl-CoA C-acyltransferase | Chenodeoxycholoyl-CoA + Propionyl-CoA <-> 3alpha,7alpha-Dihydroxy-5beta-24-oxocholestanoyl-CoA + CoA | c0bf | 2.3.1.176 | fig|6666666.1032887.peg.2397 | -